# Integrated stress response (ISR) signaling pathway - Methylobacterium sp. AMS5
KEGG pathway meta04156
Organism: Methylobacterium sp. AMS5 (Prokaryotes > Bacteria > Alphaproteobacteria > Methylobacterium)
Genes are placed on KEGG's reference pathway by orthology. The organism may not use every step.
Class: Cellular Processes > Cell growth and death

## Genes
Y590_04210: heat shock protein Hsp90 [K04079]
Y590_00200: tRNA-Met [K14230]
Y590_01935: tRNA-Met [K14230]
Y590_02865: tRNA-Met [K14230]
Y590_04155: tRNA-Met [K14230]
Y590_06130: tRNA-Met [K14230]
Y590_06230: tRNA-Met [K14230]
Y590_17680: tRNA-Met [K14230]
Y590_24990: tRNA-Met [K14230]
dnaK (Y590_00680): molecular chaperone DnaK [K04043]
dnaK (Y590_14340): molecular chaperone DnaK [K04043]
groEL (Y590_00610): molecular chaperone GroEL [K04077; EC 5.6.1.7]
groEL (Y590_24440): molecular chaperone GroEL [K04077; EC 5.6.1.7]
Y590_04330: calcium transporter ChaC [K07232; EC 4.3.2.7]
